A KEGG organism pathway
Organism: Pseudomonas aeruginosa SCV20265 (Prokaryotes > Bacteria > other Gammaproteobacteria > Pseudomonas) (part 3 of 3)
Genes are placed on KEGG's reference pathway by orthology. The organism may not use every step.

## Further reactions
* 3'-Phosphoadenylyl sulfate <=> Adenylyl sulfate. 3'-Phosphoadenylyl sulfate + H2O <=> Adenylyl sulfate + Orthophosphate (R00508, EC 3.1.3.7). Catalysed by 3'(2'), 5'-bisphosphate nucleotidase: SCV20265_5893.
* O-Succinyl-L-homoserine + Hydrogen sulfide <=> L-Homocysteine + Succinate (R01288, EC 2.5.1.-). Catalysed by O-succinylhomoserine sulfhydrylase: SCV20265_1941.
* Hydrogen sulfide <=> Polysulfide. n Hydrogen sulfide + n Quinone <=> Polysulfide + n Hydroquinone (R10152, EC 1.8.5.4). Catalysed by sulfide:quinone oxidoreductase: SCV20265_2689, SCV20265_2975.
* Thiosulfate <=> Sulfite. Thiosulfate + Cyanide ion <=> Sulfite + Thiocyanate (R01931, EC 2.8.1.1). Catalysed by thiosulfate/3-mercaptopyruvate sulfurtransferase: SCV20265_4121, SCV20265_5616; thiosulfate sulfurtransferase: SCV20265_0620.
* Carbamoyl phosphate <=> Ammonia + CO2. ATP + Ammonia + HCO3- <=> ADP + Carbamoyl phosphate + H2O (R00150, EC 2.7.2.2). Catalysed by carbamate kinase: SCV20265_5891.
* D-Glucose 1-phosphate <=> UDP-glucose. UTP + D-Glucose 1-phosphate <=> Diphosphate + UDP-glucose (R00289, EC 2.7.7.9). Catalysed by UTP--glucose-1-phosphate uridylyltransferase: SCV20265_3368.
* UDP-glucose <=> UDP-glucuronate. UDP-glucose + H2O + 2 NAD+ <=> UDP-glucuronate + 2 NADH + 2 H+ (R00286, EC 1.1.1.22). Catalysed by UDPglucose 6-dehydrogenase: SCV20265_1503, SCV20265_3369.
* O-Phospho-L-serine <=> L-Serine. O-Phospho-L-serine + H2O <=> L-Serine + Orthophosphate (R00582, EC 3.1.3.3). Catalysed by phosphoserine phosphatase: SCV20265_5621; phosphoserine / homoserine phosphotransferase: SCV20265_3653.
* (R)-Lactate <=> Pyruvate. (R)-Lactate + NAD+ <=> Pyruvate + NADH + H+ (R00704, EC 1.1.1.28). Catalysed by D-lactate dehydrogenase: SCV20265_4596.
* Ethanol <=> Acetaldehyde. Ethanol + NADP+ <=> Acetaldehyde + NADPH + H+ (R00746, EC 1.1.1.2). Catalysed by alcohol dehydrogenase (NADP+): SCV20265_3050.
* Ethanol <=> Acetaldehyde. Ethanol + NAD+ <=> Acetaldehyde + NADH + H+ (R00754, EC 1.1.1.1). Catalysed by S-(hydroxymethyl)glutathione dehydrogenase / alcohol dehydrogenase: SCV20265_1426; alcohol dehydrogenase, propanol-preferring: SCV20265_6158; alcohol / (R,R)-butanediol / aldehyde dehydrogenase: SCV20265_3267.
* D-Fructose 1-phosphate <=> Glycerone phosphate. D-Fructose 1-phosphate <=> Glycerone phosphate + D-Glyceraldehyde (R02568, EC 4.1.2.13). Catalysed by fructose-bisphosphate aldolase, class II: SCV20265_0584.
* beta-D-Glucose <=> beta-D-Glucose 6-phosphate. ATP + beta-D-Glucose <=> ADP + beta-D-Glucose 6-phosphate (R01600, EC 2.7.1.2). Catalysed by glucokinase: SCV20265_1864.
* alpha-D-Glucose <=> alpha-D-Glucose 6-phosphate. ATP + alpha-D-Glucose <=> ADP + alpha-D-Glucose 6-phosphate (R01786, EC 2.7.1.2). Catalysed by glucokinase: SCV20265_1864.
* D-Glucose 1-phosphate <=> alpha-D-Glucose 6-phosphate (R00959, EC 5.4.2.2). Catalysed by phosphomannomutase / phosphoglucomutase: SCV20265_6048.
* Butanoyl-CoA <=> Crotonoyl-CoA. Butanoyl-CoA + NAD+ <=> Crotonoyl-CoA + NADH + H+ (R01171, EC 1.3.1.44). Catalysed by enoyl-[acyl-carrier protein] reductase / trans-2-enoyl-CoA reductase (NAD+): SCV20265_2152.
* Butanoyl-CoA <=> Crotonoyl-CoA. Butanoyl-CoA + FAD <=> FADH2 + Crotonoyl-CoA (R01175, EC 1.3.8.1). Catalysed by butyryl-CoA dehydrogenase: SCV20265_2706.
* Benzoyl phosphate <=> Benzoate. Benzoyl phosphate + H2O <=> Benzoate + Orthophosphate (R01421, EC 3.6.1.7). Catalysed by acylphosphatase: SCV20265_4566.
* Pyridoxamine <=> Pyridoxal. Pyridoxamine + H2O + Oxygen <=> Pyridoxal + Ammonia + Hydrogen peroxide (R01710, EC 1.4.3.5). Catalysed by pyridoxamine 5'-phosphate oxidase: SCV20265_4388.
* Pyridoxine <=> Pyridoxal. Pyridoxine + Oxygen <=> Pyridoxal + Hydrogen peroxide (R01711, EC 1.4.3.5). Catalysed by pyridoxamine 5'-phosphate oxidase: SCV20265_4388.
* L-Homoserine <=> O-Phospho-L-homoserine. ATP + L-Homoserine <=> ADP + O-Phospho-L-homoserine (R01771, EC 2.7.1.39). Catalysed by phosphoserine / homoserine phosphotransferase: SCV20265_3653; homoserine kinase type II: SCV20265_6229.
* O-Phospho-L-homoserine <=> L-Threonine. O-Phospho-L-homoserine + H2O <=> L-Threonine + Orthophosphate (R01466, EC 4.2.3.1). Catalysed by threonine synthase: SCV20265_1273.
* L-Threonine <=> Glycine. L-Threonine <=> Glycine + Acetaldehyde (R00751, EC 4.1.2.48). Catalysed by threonine aldolase: SCV20265_4622, SCV20265_6143.
* L-Homoserine <=> L-Aspartate 4-semialdehyde. L-Homoserine + NAD+ <=> L-Aspartate 4-semialdehyde + NADH + H+ (R01773, EC 1.1.1.3). Catalysed by homoserine dehydrogenase: SCV20265_1272.
* L-Homoserine <=> L-Aspartate 4-semialdehyde. L-Homoserine + NADP+ <=> L-Aspartate 4-semialdehyde + NADPH + H+ (R01775, EC 1.1.1.3). Catalysed by homoserine dehydrogenase: SCV20265_1272.
* L-Homoserine <=> O-Succinyl-L-homoserine. Succinyl-CoA + L-Homoserine <=> CoA + O-Succinyl-L-homoserine (R01777, EC 2.3.1.46). Catalysed by homoserine O-acetyltransferase/O-succinyltransferase: SCV20265_0406.
* 4-Hydroxyphenylacetate <=> 3,4-Dihydroxyphenylacetate. 4-Hydroxyphenylacetate + Oxygen + NADH + H+ <=> 3,4-Dihydroxyphenylacetate + NAD+ + H2O (R02698, EC 1.14.14.9). Catalysed by 4-hydroxyphenylacetate 3-monooxygenase: SCV20265_0881; flavin reductase (NADH): SCV20265_0880.
* N-Succinyl-LL-2,6-diaminoheptanedioate <=> LL-2,6-Diaminoheptanedioate. N-Succinyl-LL-2,6-diaminoheptanedioate + H2O <=> Succinate + LL-2,6-Diaminoheptanedioate (R02734, EC 3.5.1.18). Catalysed by succinyl-diaminopimelate desuccinylase: SCV20265_4261.
* LL-2,6-Diaminoheptanedioate <=> meso-2,6-Diaminoheptanedioate (R02735, EC 5.1.1.7). Catalysed by diaminopimelate epimerase: SCV20265_6003.
* meso-2,6-Diaminoheptanedioate <=> L-Lysine. meso-2,6-Diaminoheptanedioate <=> L-Lysine + CO2 (R00451, EC 4.1.1.20). Catalysed by diaminopimelate decarboxylase: SCV20265_6002.
* Vanillate <=> 3,4-Dihydroxybenzoate. Vanillate + Oxygen + NADH + H+ <=> 3,4-Dihydroxybenzoate + NAD+ + H2O + Formaldehyde (R05274, EC 1.14.13.82). Catalysed by vanillate monooxygenase: SCV20265_5564; vanillate monooxygenase ferredoxin subunit: SCV20265_5565.
* L-Fuculose 1-phosphate <=> (S)-Lactaldehyde + Glycerone phosphate. L-Fuculose 1-phosphate <=> Glycerone phosphate + (S)-Lactaldehyde (R02262, EC 4.1.2.17). Catalysed by L-fuculose-phosphate aldolase: SCV20265_0228.
* D-Fructose <=> D-Fructose 1-phosphate. Protein N(pi)-phospho-L-histidine + D-Fructose <=> Protein histidine + D-Fructose 1-phosphate (R03232, EC 2.7.1.202). Catalysed by fructose PTS system EIIBC or EIIC component: SCV20265_1502.
* 2-Carboxy-2,5-dihydro-5-oxofuran-2-acetate <=> 3-Carboxy-cis,cis-muconate (R03307, EC 5.5.1.2). Catalysed by 3-carboxy-cis,cis-muconate cycloisomerase: SCV20265_0234.
* 2-Carboxy-2,5-dihydro-5-oxofuran-2-acetate <=> 2-Oxo-2,3-dihydrofuran-5-acetate. 2-Carboxy-2,5-dihydro-5-oxofuran-2-acetate <=> 2-Oxo-2,3-dihydrofuran-5-acetate + CO2 (R03470, EC 4.1.1.44). Catalysed by 4-carboxymuconolactone decarboxylase: SCV20265_0236, SCV20265_5113.
* Geranoyl-CoA <=> 3-(4-Methylpent-3-en-1-yl)pent-2-enedioyl-CoA. ATP + Geranoyl-CoA + HCO3- <=> ADP + Orthophosphate + 3-(4-Methylpent-3-en-1-yl)pent-2-enedioyl-CoA (R03494, EC 6.4.1.5). Catalysed by geranyl-CoA carboxylase alpha subunit: SCV20265_2215; geranyl-CoA carboxylase beta subunit: SCV20265_2218.
* 3-(4-Methylpent-3-en-1-yl)pent-2-enedioyl-CoA <=> 3-Hydroxy-3-(4-methylpent-3-en-1-yl)glutaryl-CoA. 3-Hydroxy-3-(4-methylpent-3-en-1-yl)glutaryl-CoA <=> 3-(4-Methylpent-3-en-1-yl)pent-2-enedioyl-CoA + H2O (R03493, EC 4.2.1.57). Catalysed by isohexenylglutaconyl-CoA hydratase: SCV20265_2216.
* 3-Hydroxy-3-(4-methylpent-3-en-1-yl)glutaryl-CoA <=> 7-Methyl-3-oxo-6-octenoyl-CoA. 3-Hydroxy-3-(4-methylpent-3-en-1-yl)glutaryl-CoA <=> 7-Methyl-3-oxo-6-octenoyl-CoA + Acetate (R08090, EC 4.1.3.4). Catalysed by hydroxymethylglutaryl-CoA lyase: SCV20265_3381.
* 7-Methyl-3-oxo-6-octenoyl-CoA <=> 5-Methylhex-4-enoyl-CoA + Acetyl-CoA. 7-Methyl-3-oxo-6-octenoyl-CoA + CoA <=> 5-Methylhex-4-enoyl-CoA + Acetyl-CoA (R08091, EC 2.3.1.16). Catalysed by acetyl-CoA acyltransferase: SCV20265_1590, SCV20265_2035, SCV20265_2165.
* (2E)-5-Methylhexa-2,4-dienoyl-CoA <=> 3-Hydroxy-5-methylhex-4-enoyl-CoA. (2E)-5-Methylhexa-2,4-dienoyl-CoA + H2O <=> 3-Hydroxy-5-methylhex-4-enoyl-CoA (R08093, EC 4.2.1.17). Catalysed by enoyl-CoA hydratase: SCV20265_1467, SCV20265_3783; 3-hydroxyacyl-CoA dehydrogenase / enoyl-CoA hydratase / 3-hydroxybutyryl-CoA epimerase: SCV20265_3673; 3-hydroxyacyl-CoA dehydrogenase / enoyl-CoA hydratase / 3-hydroxybutyryl-CoA epimerase / enoyl-CoA isomerase: SCV20265_2034.
* 3-Hydroxy-5-methylhex-4-enoyl-CoA <=> 5-Methyl-3-oxo-4-hexenoyl-CoA. 3-Hydroxy-5-methylhex-4-enoyl-CoA + NAD+ <=> 5-Methyl-3-oxo-4-hexenoyl-CoA + NADH + H+ (R08094, EC 1.1.1.35). Catalysed by 3-hydroxyacyl-CoA dehydrogenase / enoyl-CoA hydratase / 3-hydroxybutyryl-CoA epimerase: SCV20265_3673; 3-hydroxyacyl-CoA dehydrogenase / enoyl-CoA hydratase / 3-hydroxybutyryl-CoA epimerase / enoyl-CoA isomerase: SCV20265_2034.
* 5-Methyl-3-oxo-4-hexenoyl-CoA <=> 3-Methylcrotonyl-CoA. 5-Methyl-3-oxo-4-hexenoyl-CoA + CoA <=> 3-Methylcrotonyl-CoA + Acetyl-CoA (R08095, EC 2.3.1.16). Catalysed by acetyl-CoA acyltransferase: SCV20265_1590, SCV20265_2035, SCV20265_2165.
* 4-Hydroxyphenylglyoxylate <=> 4-Hydroxybenzaldehyde. 4-Hydroxyphenylglyoxylate <=> 4-Hydroxybenzaldehyde + CO2 (R02672, EC 4.1.1.7). Catalysed by benzoylformate decarboxylase: SCV20265_5561.
* 2-Aminoethylphosphonate <=> Phosphonoacetaldehyde. 2-Aminoethylphosphonate + Pyruvate <=> Phosphonoacetaldehyde + L-Alanine (R04152, EC 2.6.1.37). Catalysed by 2-aminoethylphosphonate-pyruvate transaminase: SCV20265_4102.
* O-Phospho-L-serine <=> 3-Phosphonooxypyruvate. O-Phospho-L-serine + 2-Oxoglutarate <=> 3-Phosphonooxypyruvate + L-Glutamate (R04173, EC 2.6.1.52). Catalysed by phosphoserine aminotransferase: SCV20265_1893.
* 2,3,4,5-Tetrahydrodipicolinate <=> (2S,4S)-4-Hydroxy-2,3,4,5-tetrahydrodipicolinate. 2,3,4,5-Tetrahydrodipicolinate + NAD+ + H2O <=> (2S,4S)-4-Hydroxy-2,3,4,5-tetrahydrodipicolinate + NADH + H+ (R04198, EC 1.17.1.8). Catalysed by 4-hydroxy-tetrahydrodipicolinate reductase: SCV20265_5413.
* 2,3,4,5-Tetrahydrodipicolinate <=> (2S,4S)-4-Hydroxy-2,3,4,5-tetrahydrodipicolinate. 2,3,4,5-Tetrahydrodipicolinate + NADP+ + H2O <=> (2S,4S)-4-Hydroxy-2,3,4,5-tetrahydrodipicolinate + NADPH + H+ (R04199, EC 1.17.1.8). Catalysed by 4-hydroxy-tetrahydrodipicolinate reductase: SCV20265_5413.
* 3-Chloro-cis,cis-muconate <=> Protoanemonin. 3-Chloro-cis,cis-muconate <=> Protoanemonin + Hydrochloric acid + CO2 (R05390, EC 5.5.1.1). Catalysed by muconate cycloisomerase: SCV20265_2801.
* 2,3,4,5-Tetrahydrodipicolinate <=> N-Succinyl-2-L-amino-6-oxoheptanedioate. Succinyl-CoA + 2,3,4,5-Tetrahydrodipicolinate + H2O <=> CoA + N-Succinyl-2-L-amino-6-oxoheptanedioate (R04365, EC 2.3.1.117). Catalysed by 2,3,4,5-tetrahydropyridine-2,6-dicarboxylate N-succinyltransferase: SCV20265_1344.
* N-Succinyl-LL-2,6-diaminoheptanedioate <=> N-Succinyl-2-L-amino-6-oxoheptanedioate. N-Succinyl-LL-2,6-diaminoheptanedioate + 2-Oxoglutarate <=> N-Succinyl-2-L-amino-6-oxoheptanedioate + L-Glutamate (R04475, EC 2.6.1.17). Catalysed by acetylornithine/N-succinyldiaminopimelate aminotransferase: SCV20265_0558; N-succinyldiaminopimelate aminotransferase: SCV20265_1396.
* Ethanol <=> Acetaldehyde. Ethanol + 2 Ferricytochrome c <=> 2 Ferrocytochrome c + Acetaldehyde + 2 H+ (R05198, EC 1.1.2.8). Catalysed by alcohol dehydrogenase (cytochrome c): SCV20265_3410.
* 2-Chloroethanol <=> Chloroacetaldehyde. 2-Chloroethanol + 2 Ferricytochrome c <=> Chloroacetaldehyde + 2 Ferrocytochrome c + 2 H+ (R05285, EC 1.1.2.8). Catalysed by alcohol dehydrogenase (cytochrome c): SCV20265_3410.
* Chloroacetaldehyde <=> Chloroacetic acid. Chloroacetaldehyde + NAD+ + H2O <=> Chloroacetic acid + NADH + H+ (R05286, EC 1.2.1.3). Catalysed by aldehyde dehydrogenase (NAD+): SCV20265_5559.
* Chloroacetic acid <=> Glycolate. Chloroacetic acid + H2O <=> Glycolate + Hydrochloric acid (R05287, EC 3.8.1.2, 3.8.1.3). Catalysed by 2-haloacid dehalogenase: SCV20265_4713; haloacetate dehalogenase: SCV20265_3297.
* 4-Methylmuconolactone <=> 3-Methyl-cis,cis-hexadienedioate (R05300, EC 5.5.1.1). Catalysed by muconate cycloisomerase: SCV20265_2801.
* trans-3-Chloro-2-propene-1-ol <=> trans-3-Chloroallyl aldehyde. trans-3-Chloro-2-propene-1-ol + NAD+ <=> trans-3-Chloroallyl aldehyde + NADH + H+ (R05233, EC 1.1.1.1). Catalysed by S-(hydroxymethyl)glutathione dehydrogenase / alcohol dehydrogenase: SCV20265_1426; alcohol dehydrogenase, propanol-preferring: SCV20265_6158.
* trans-3-Chloroallyl aldehyde <=> trans-3-Chloroacrylic acid. trans-3-Chloroallyl aldehyde + H2O <=> trans-3-Chloroacrylic acid + 2 H+ (R05237, EC 1.2.1.3). Catalysed by aldehyde dehydrogenase (NAD+): SCV20265_5559.
* cis-3-Chloro-2-propene-1-ol <=> cis-3-Chloroallyl aldehyde. cis-3-Chloro-2-propene-1-ol + NAD+ <=> cis-3-Chloroallyl aldehyde + NADH + H+ (R05234, EC 1.1.1.1). Catalysed by S-(hydroxymethyl)glutathione dehydrogenase / alcohol dehydrogenase: SCV20265_1426; alcohol dehydrogenase, propanol-preferring: SCV20265_6158.
* cis-3-Chloroallyl aldehyde <=> cis-3-Chloroacrylic acid. cis-3-Chloroallyl aldehyde + H2O <=> cis-3-Chloroacrylic acid + 2 H+ (R05238, EC 1.2.1.3). Catalysed by aldehyde dehydrogenase (NAD+): SCV20265_5559.
* Phenylacetaldehyde <=> Phenylacetic acid. Phenylacetaldehyde + NAD+ + H2O <=> Phenylacetic acid + NADH + H+ (R02536, EC 1.2.1.39). Catalysed by phenylacetaldehyde dehydrogenase: SCV20265_0899.
* Benzoylacetyl-CoA <=> Benzoyl-CoA. Benzoylacetyl-CoA + CoA <=> Benzoyl-CoA + Acetyl-CoA (R05506, EC 2.3.1.16). Catalysed by acetyl-CoA acyltransferase: SCV20265_1590, SCV20265_2035, SCV20265_2165.
* 4-Chlorocatechol <=> 3-Chloro-cis,cis-muconate. 4-Chlorocatechol + Oxygen <=> 3-Chloro-cis,cis-muconate (R04258, EC 1.13.11.1). Catalysed by catechol 1,2-dioxygenase: SCV20265_2803.
* 4-Hydroxyphenacyl alcohol <=> 4-Hydroxybenzoate. 4-Hydroxyphenacyl alcohol + Oxygen <=> 4-Hydroxybenzoate + Formate (R01305, EC 1.13.11.41). Catalysed by 2,4'-dihydroxyacetophenone dioxygenase: SCV20265_0877.
* 1-Hydroxymethylnaphthalene <=> 1-Naphthaldehyde. 1-Hydroxymethylnaphthalene + NAD+ <=> 1-Naphthaldehyde + NADH + H+ (R06917, EC 1.1.1.1). Catalysed by S-(hydroxymethyl)glutathione dehydrogenase / alcohol dehydrogenase: SCV20265_1426; alcohol dehydrogenase, propanol-preferring: SCV20265_6158.
* (2-Naphthyl)methanol <=> 2-Naphthaldehyde. (2-Naphthyl)methanol + NAD+ <=> 2-Naphthaldehyde + NADH + H+ (R06927, EC 1.1.1.1). Catalysed by S-(hydroxymethyl)glutathione dehydrogenase / alcohol dehydrogenase: SCV20265_1426; alcohol dehydrogenase, propanol-preferring: SCV20265_6158.
* 2-Phenylacetamide <=> Phenylacetic acid. 2-Phenylacetamide + H2O <=> Phenylacetic acid + Ammonia (R02540, EC 3.5.1.4). Catalysed by amidase: SCV20265_0802, SCV20265_1680, SCV20265_4811, SCV20265_4915.
* alpha-Oxo-benzeneacetic acid <=> Benzaldehyde. alpha-Oxo-benzeneacetic acid <=> Benzaldehyde + CO2 (R01764, EC 4.1.1.7). Catalysed by benzoylformate decarboxylase: SCV20265_5561.
* Thiobenzamide <=> Thiobenzamide S-oxide. Thiobenzamide + Oxygen + NADPH + H+ <=> Thiobenzamide S-oxide + NADP+ + H2O (R07836, EC 1.14.13.-). Catalysed by monooxygenase: SCV20265_3139, SCV20265_4214.
* Thiobenzamide S-oxide <=> Thiobenzamide S,S-dioxide. Thiobenzamide S-oxide + NADPH + H+ + Oxygen <=> Thiobenzamide S,S-dioxide + NADP+ + H2O (R07837, EC 1.14.13.-). Catalysed by monooxygenase: SCV20265_3139, SCV20265_4214.
* Benzamide <=> Benzoate. Benzamide + H2O <=> Benzoate + Ammonia (R05590, EC 3.5.1.4). Catalysed by amidase: SCV20265_0802, SCV20265_1680, SCV20265_4811, SCV20265_4915.
* Trinitrotoluene <=> 4-Hydroxylamino-2,6-dinitrotoluene. Trinitrotoluene + 2 NADPH + 2 H+ <=> 4-Hydroxylamino-2,6-dinitrotoluene + 2 NADP+ + H2O (R08014, EC 1.-.-.-). Catalysed by N-ethylmaleimide reductase: SCV20265_2173, SCV20265_4076.
* Trinitrotoluene <=> 4-Hydroxylamino-2,6-dinitrotoluene. Trinitrotoluene + 2 NADH + 2 H+ <=> 4-Hydroxylamino-2,6-dinitrotoluene + 2 NAD+ + H2O (R08017, EC 1.-.-.-). Catalysed by N-ethylmaleimide reductase: SCV20265_2173, SCV20265_4076.
* Trinitrotoluene <=> 2-Hydroxylamino-4,6-dinitrotoluene. Trinitrotoluene + 2 NADH + 2 H+ <=> 2-Hydroxylamino-4,6-dinitrotoluene + 2 NAD+ + H2O (R08042, EC 1.-.-.-). Catalysed by N-ethylmaleimide reductase: SCV20265_2173, SCV20265_4076.
* Links (R)-(+)-Citronellal and Citronellate. (R)-(+)-Citronellal + NAD+ + H2O <=> Citronellate + NADH + H+ (R08087, EC 1.2.1.-). Catalysed by citronellol/citronellal dehydrogenase: SCV20265_2219; citronellol/citronellal dehydrogenase: SCV20265_2214.
* Citronellate <=> Citronellyl-CoA. Citronellate + CoA + ATP <=> Citronellyl-CoA + AMP + Diphosphate (R08088, EC 6.2.1.-). Catalysed by citronellyl-CoA synthetase: SCV20265_2213.
* Citronellyl-CoA <=> Geranoyl-CoA. Citronellyl-CoA + Acceptor <=> Geranoyl-CoA + Reduced acceptor (R08089, EC 1.3.99.-). Catalysed by citronellyl-CoA dehydrogenase: SCV20265_2217.
* Links (S)-(-)-Citronellal and Citronellate. (S)-(-)-Citronellal + NAD+ + H2O <=> Citronellate + NADH + H+ (R08096, EC 1.2.1.-). Catalysed by citronellol/citronellal dehydrogenase: SCV20265_2219; citronellol/citronellal dehydrogenase: SCV20265_2214.
* 2-Fluorobenzoate <=> 2-Fluorocyclohexadiene-cis,cis-1,2-diol-1-carboxylate. 2-Fluorobenzoate + NADH + H+ + Oxygen <=> 2-Fluorocyclohexadiene-cis,cis-1,2-diol-1-carboxylate + NAD+ (R08100, EC 1.14.12.10). Catalysed by benzoate/toluate 1,2-dioxygenase subunit alpha: SCV20265_2791; benzoate/toluate 1,2-dioxygenase subunit beta: SCV20265_2792; benzoate/toluate 1,2-dioxygenase reductase component: SCV20265_2793.
* 2-Fluorobenzoate <=> 6-Fluorocyclohexadiene-cis,cis-1,2-diol-1-carboxylate. 2-Fluorobenzoate + NADH + H+ + Oxygen <=> 6-Fluorocyclohexadiene-cis,cis-1,2-diol-1-carboxylate + NAD+ (R08101, EC 1.14.12.10). Catalysed by benzoate/toluate 1,2-dioxygenase subunit alpha: SCV20265_2791; benzoate/toluate 1,2-dioxygenase subunit beta: SCV20265_2792; benzoate/toluate 1,2-dioxygenase reductase component: SCV20265_2793.
* 3-Fluorocatechol <=> 2-Fluoro-cis,cis-muconate. 3-Fluorocatechol + Oxygen <=> 2-Fluoro-cis,cis-muconate (R08114, EC 1.13.11.1). Catalysed by catechol 1,2-dioxygenase: SCV20265_2803.
* 4-Fluorocatechol <=> 3-Fluoro-cis,cis-muconate. 4-Fluorocatechol + Oxygen <=> 3-Fluoro-cis,cis-muconate (R08115, EC 1.13.11.1). Catalysed by catechol 1,2-dioxygenase: SCV20265_2803.
* 3-Fluoro-cis,cis-muconate <=> 4-Fluoromuconolactone (R08116, EC 5.5.1.1). Catalysed by muconate cycloisomerase: SCV20265_2801.
* 3-Fluorobenzoate <=> 3-Fluorocyclohexadiene-cis,cis-1,2-diol-1-carboxylate. 3-Fluorobenzoate + NADH + Oxygen + H+ <=> 3-Fluorocyclohexadiene-cis,cis-1,2-diol-1-carboxylate + NAD+ (R08108, EC 1.14.12.10). Catalysed by benzoate/toluate 1,2-dioxygenase subunit alpha: SCV20265_2791; benzoate/toluate 1,2-dioxygenase subunit beta: SCV20265_2792; benzoate/toluate 1,2-dioxygenase reductase component: SCV20265_2793.
* 3-Fluorocyclohexadiene-cis,cis-1,2-diol-1-carboxylate <=> 3-Fluorocatechol. 3-Fluorocyclohexadiene-cis,cis-1,2-diol-1-carboxylate + NAD+ <=> 3-Fluorocatechol + NADH + CO2 + H+ (R08111, EC 1.3.1.25). Catalysed by dihydroxycyclohexadiene carboxylate dehydrogenase: SCV20265_2794.
* 3-Fluorobenzoate <=> 5-Fluorocyclohexadiene-cis,cis-1,2-diol-1-carboxylate. 3-Fluorobenzoate + NADH + H+ + Oxygen <=> 5-Fluorocyclohexadiene-cis,cis-1,2-diol-1-carboxylate + NAD+ (R08109, EC 1.14.12.10). Catalysed by benzoate/toluate 1,2-dioxygenase subunit alpha: SCV20265_2791; benzoate/toluate 1,2-dioxygenase subunit beta: SCV20265_2792; benzoate/toluate 1,2-dioxygenase reductase component: SCV20265_2793.
* 5-Fluorocyclohexadiene-cis,cis-1,2-diol-1-carboxylate <=> 4-Fluorocatechol. 5-Fluorocyclohexadiene-cis,cis-1,2-diol-1-carboxylate + NAD+ <=> 4-Fluorocatechol + NADH + CO2 + H+ (R08112, EC 1.3.1.25). Catalysed by dihydroxycyclohexadiene carboxylate dehydrogenase: SCV20265_2794.
* 4-Fluorobenzoate <=> 4-Fluorocyclohexadiene-cis,cis-1,2-diol-1-carboxylate. 4-Fluorobenzoate + NADH + H+ + Oxygen <=> 4-Fluorocyclohexadiene-cis,cis-1,2-diol-1-carboxylate + NAD+ (R08110, EC 1.14.12.10). Catalysed by benzoate/toluate 1,2-dioxygenase subunit alpha: SCV20265_2791; benzoate/toluate 1,2-dioxygenase subunit beta: SCV20265_2792; benzoate/toluate 1,2-dioxygenase reductase component: SCV20265_2793.
* 4-Fluorocyclohexadiene-cis,cis-1,2-diol-1-carboxylate <=> 4-Fluorocatechol. 4-Fluorocyclohexadiene-cis,cis-1,2-diol-1-carboxylate + NAD+ <=> 4-Fluorocatechol + NADH + CO2 + H+ (R08113, EC 1.3.1.25). Catalysed by dihydroxycyclohexadiene carboxylate dehydrogenase: SCV20265_2794.
* Tetrachlorocatechol <=> Tetrachloro-cis,cis-muconate. Tetrachlorocatechol + Oxygen <=> Tetrachloro-cis,cis-muconate (R09134, EC 1.13.11.1). Catalysed by catechol 1,2-dioxygenase: SCV20265_2803.
* Ethanol <=> Acetaldehyde. Ethanol + Ubiquinone <=> Acetaldehyde + Ubiquinol (R09479, EC 1.1.5.5). Catalysed by alcohol dehydrogenase (quinone), cytochrome c subunit: SCV20265_3059.
* (R)-Lactate <=> Methylglyoxal. (R)-Lactate <=> Methylglyoxal + H2O (R09796, EC 4.2.1.130). Catalysed by D-lactate dehydratase / protein deglycase: SCV20265_4289.
* Links beta-Citronellol and (R)-(+)-Citronellal. beta-Citronellol + NAD+ <=> (R)-(+)-Citronellal + NADH + H+ (R10125, EC 1.1.1.-). Catalysed by citronellol/citronellal dehydrogenase: SCV20265_2219; citronellol/citronellal dehydrogenase: SCV20265_2214.
* Links (-)-Citronellol and (S)-(-)-Citronellal. (-)-Citronellol + NAD+ <=> (S)-(-)-Citronellal + NADH + H+ (R10126, EC 1.1.1.-). Catalysed by citronellol/citronellal dehydrogenase: SCV20265_2219; citronellol/citronellal dehydrogenase: SCV20265_2214.
* Methanesulfonic acid <=> Sulfite. Methanesulfonic acid + Reduced FMN + Oxygen <=> FMN + Sulfite + H2O + Formaldehyde (R10206, EC 1.14.14.34, 1.14.14.5). Catalysed by FMN reductase: SCV20265_1598, SCV20265_2962; alkanesulfonate monooxygenase: SCV20265_1600, SCV20265_2654, SCV20265_2656, SCV20265_2963.
* 3,24-Dioxocholest-4-en-26-oyl-CoA <=> 3-Oxochol-4-en-24-oyl-CoA. 3,24-Dioxocholest-4-en-26-oyl-CoA + CoA <=> 3-Oxochol-4-en-24-oyl-CoA + Propanoyl-CoA (R13467, EC 2.3.1.16). Catalysed by acetyl-CoA acyltransferase: SCV20265_1590, SCV20265_2035, SCV20265_2165.
* 3,22-Dioxochol-4-en-24-oyl-CoA <=> 3-Oxopregnene-20-carboxyl-CoA. 3,22-Dioxochol-4-en-24-oyl-CoA + CoA <=> 3-Oxopregnene-20-carboxyl-CoA + Acetyl-CoA (R13471, EC 2.3.1.16). Catalysed by acetyl-CoA acyltransferase: SCV20265_1590, SCV20265_2035, SCV20265_2165.
* 3-[(3aS,4S,5R,7aS)-5-Hydroxy-7a-methyl-1-oxooctahydro-1H-inden-4-yl]-3-oxopropanoyl-CoA <=> (3aS,4S,5R,7aS)-5-Hydroxy-7a-methyl-1-oxooctahydro-1H-indene-4-carboxyl-CoA + Acetyl-CoA. 3-[(3aS,4S,5R,7aS)-5-Hydroxy-7a-methyl-1-oxooctahydro-1H-inden-4-yl]-3-oxopropanoyl-CoA + CoA <=> (3aS,4S,5R,7aS)-5-Hydroxy-7a-methyl-1-oxooctahydro-1H-indene-4-carboxyl-CoA + Acetyl-CoA (R13479, EC 2.3.1.16). Catalysed by acetyl-CoA acyltransferase: SCV20265_1590, SCV20265_2035, SCV20265_2165.
* 9-Carboxy-6-methyl-3,7-dioxononanoyl-CoA <=> 7-Carboxy-4-methyl-5-oxoheptanoyl-CoA. 9-Carboxy-6-methyl-3,7-dioxononanoyl-CoA + CoA <=> 7-Carboxy-4-methyl-5-oxoheptanoyl-CoA + Acetyl-CoA (R13483, EC 2.3.1.16). Catalysed by acetyl-CoA acyltransferase: SCV20265_1590, SCV20265_2035, SCV20265_2165.

## Other genes on the map
* SCV20265_4234: Alpha-methylacyl-CoA racemase [K01796; EC 5.1.99.4]
* SCV20265_1190: Ferredoxin, 2Fe-2S [K04755]
* SCV20265_1038: Coenzyme F420-dependent N5,N10-methylene tetrahydromethanopterin reductase [K17228; EC 1.14.14.35]

This pathway is Microbial metabolism in diverse environments - Pseudomonas aeruginosa SCV20265.
KEGG pathway paes01120

## Modules complete in this genome
* Pentose phosphate pathway, non-oxidative phase, fructose-6P => ribose-5P (M00007)
* Entner-Doudoroff pathway, glucose-6P => glyceraldehyde-3P + pyruvate (M00008)
* Assimilatory sulfate reduction, sulfate => H2S (M00176)
* Denitrification, nitrate => nitrogen (M00529)
* Homoprotocatechuate degradation, homoprotocatechuate => 2-oxohept-3-enedioate (M00533)
* Assimilatory nitrate reduction, nitrate => ammonia (M00531)
* Benzoate degradation, benzoate => catechol / methylbenzoate => methylcatechol (M00551)
* Anthranilate degradation, anthranilate => catechol (M00637)
* Catechol ortho-cleavage, catechol => 3-oxoadipate (M00568)
* Phosphate acetyltransferase-acetate kinase pathway, acetyl-CoA => acetate (M00579)
* Methylcitrate cycle (M00982)

## Related pathways
* Glycolysis / Gluconeogenesis; Citrate cycle (TCA cycle); Pentose phosphate pathway; Pentose and glucuronate interconversions; Fructose and mannose metabolism; Ascorbate and aldarate metabolism; Purine metabolism; Glycine, serine and threonine metabolism; Lysine biosynthesis; Lysine degradation; Tyrosine metabolism; Phenylalanine metabolism; Chlorocyclohexane and chlorobenzene degradation; Benzoate degradation; Fluorobenzoate degradation; Phosphonate and phosphinate metabolism; Inositol phosphate metabolism; Pyruvate metabolism; Xylene degradation; Toluene degradation; Chloroalkane and chloroalkene degradation; Naphthalene degradation; Aminobenzoate degradation; Glyoxylate and dicarboxylate metabolism; Nitrotoluene degradation; Styrene degradation; Methane metabolism; Carbon fixation by Calvin cycle; Other carbon fixation pathways; Vitamin B6 metabolism; Nicotinate and nicotinamide metabolism; Pinene, camphor and geraniol degradation; Nitrogen metabolism; Sulfur metabolism; Caprolactam degradation; Steroid degradation
